NM10 (wtscott31/megasphaera-mjr8396c-gem): pinoresinol degradation
Organism: an organism or community that the file does not name
6 reactions and 1 gene.

reaction | equation | compartment | EC | gene rule | PMID
3-oxoadipate:NAD+ oxidoreductase | H+ + NADH + Maleylacetate -> NAD + 3-Oxoadipate | cytosol | 1.3.1.32 | APHY01000022_1_105 | -
3-oxoadipate:NADP+ oxidoreductase | H+ + NADPH + Maleylacetate -> NADP + 3-Oxoadipate | cytosol | 1.3.1.32 | APHY01000022_1_105 | -
vanillin:NAD oxidoreductase | H2O + NAD + Vanillin -> 2 H+ + NADH + Vanillate | cytosol | 1.2.1.67 | APHY01000022_1_105 | -
G6PDH1 | NAD + D-glucose-6-phosphate -> H+ + NADH + 6-phospho-D-glucono-1-5-lactone | cytosol | 1.2.1.67 | APHY01000022_1_105 | -
Vanillin: NAD oxidoreductase (34dhbald) | H2O + NAD + Protocatechualdehyde <-> H+ + NADH + Protocatechuate | cytosol | 1.2.1.67 | APHY01000022_1_105 | -
maleylacetate reductase | H+ + NADH + 5-Methylmaleylacetate -> NAD + 2-Methyl-3-oxoadipate | cytosol | 1.3.1.32 | APHY01000022_1_105 | -